# De Novo Triacylglycerol Biosynthesis TG(8:0/22:0/i-15:0) (PW163766)

Organism: Bos taurus
Category: Metabolic
Propagated by homology from PW038249

## Description
A triglyceride (TG, triacylglycerol, TAG, or triacylglyceride) is an ester derived from glycerol and three fatty acids. Triglycerides are the main constituents of body fat in humans and other animals, as well as vegetable fat. They are also present in the blood to enable the bidirectional transference of adipose fat and blood glucose from the liver, and are a major component of human skin oils. (Wikipedia) De novo biosynthesis of triglycerides is also known as the phosphatidic acid pathway, and it is mainly associated with the liver and adipose tissue. All membrane-localized enzymes are coloured dark green in the image. First, dihydroxyacetone phosphate (or glycerone phosphate) from glycolysis is used by the cytosolic enzyme glycerol-3-phosphate dehydrogenase [NAD(+)] to synthesize sn-glycerol 3-phosphate. Second, the mitochondrial outer membrane enzyme glycerol-3-phosphate acyltransferase esterifies an acyl-group to the sn-1 position of sn-glycerol 3-phosphate to form 1-acyl-sn-glycerol 3-phosphate (lysophosphatidic acid or LPA). The next three steps are localized to the endoplasmic reticulum membrane. The enzyme 1-acyl-sn-glycerol-3-phosphate acyltransferase converts LPA into phosphatidic acid (1,2-diacyl-sn-glycerol 3-phosphate) by esterifying an acyl-group to the sn-2 position of the glycerol backbone. Next, magnesium-dependent phosphatidate phosphatase catalyzes the conversion of phosphatidic acid into diacylglycerol. Last, the enzyme diacylglycerol O-acyltransferase synthesizes triacylglycerol from diacylglycerol and a fatty acyl-CoA.

## Reactions among these elements
1. Dihydroxyacetone phosphate + NADH => Glycerol 3-phosphate + NAD; catalysed by Glycerol-3-phosphate dehydrogenase [NAD(+)], cytoplasmic (GPD1)
2. Octanoyl-CoA + Glycerol 3-phosphate => Coenzyme A + LysoPA(8:0/0:0); catalysed by Glycerol-3-phosphate acyltransferase (GNPAT)
3. LysoPA(8:0/0:0) + Docosanoyl-CoA => Coenzyme A + PA(8:0/22:0); catalysed by 1-Acyl-sn-glycerol-3-phosphate acyltransferase
4. PA(8:0/22:0) + Water => DG(8:0/22:0/0:0) + Phosphate; catalysed by Phosphatidate phosphatase
5. DG(8:0/22:0/0:0) + Isopentadecanoyl-CoA => TG(8:0/22:0/i-15:0) + Coenzyme A; catalysed by Diacylglycerol O-acyltransferase

## Proteins
Glycerol-3-phosphate dehydrogenase [NAD(+)], cytoplasmic (GPD1, Q5EA88)

## Metabolites
Coenzyme A; DG(8:0/22:0/0:0); Dihydroxyacetone phosphate; Docosanoyl-CoA; Glycerol 3-phosphate; Hydrogen Ion; Isopentadecanoyl-CoA; LysoPA(8:0/0:0); NAD; NADH; Octanoyl-CoA; PA(8:0/22:0); Phosphate; TG(8:0/22:0/i-15:0); Water